Organism: Bos taurus
Category: Metabolic

## Steps
1. NADH + Dihydroxyacetone phosphate + Hydrogen Ion => NAD + Glycerol 3-phosphate; catalysed by Glycerol-3-phosphate dehydrogenase [NAD(+)], cytoplasmic (GPD1)
2. Anteisopentacosanoyl-CoA + Glycerol 3-phosphate => Coenzyme A + LPA(a-25:0/0:0); catalysed by Dihydroxyacetone phosphate acyltransferase (GNPAT)
3. Transport: LPA(a-25:0/0:0) [Mitochondrial Outer Membrane] => LPA(a-25:0/0:0) [Endoplasmic Reticulum Membrane]
4. LPA(a-25:0/0:0) + Lauroyl-CoA => Coenzyme A + PA(a-25:0/12:0); catalysed by 1-acyl-sn-glycerol-3-phosphate acyltransferase alpha (AGPAT1)
5. Water + PA(a-25:0/12:0) => Phosphate + DG(a-25:0/12:0/0:0); catalysed by Lipin 1 (LPIN1)
6. Anteisopentadecanoyl-CoA + DG(a-25:0/12:0/0:0) => Coenzyme A + TG(a-25:0/12:0/a-15:0); catalysed by Diacylglycerol O-acyltransferase 1 (DGAT1)

## Linked pathways
Glycolysis via Dihydroxyacetone phosphate

## Proteins
Glycerol-3-phosphate dehydrogenase [NAD(+)], cytoplasmic (GPD1, Q5EA88); Dihydroxyacetone phosphate acyltransferase (GNPAT, A4IF87); Lipin 1 (LPIN1, E1BPE8); Diacylglycerol O-acyltransferase 1 (DGAT1, Q8MK44); 1-acyl-sn-glycerol-3-phosphate acyltransferase alpha (AGPAT1, Q95JH2)

## Metabolites
Anteisopentacosanoyl-CoA; Anteisopentadecanoyl-CoA; Coenzyme A; DG(a-25:0/12:0/0:0); Dihydroxyacetone phosphate; Glycerol 3-phosphate; Hydrogen Ion; LPA(a-25:0/0:0); Lauroyl-CoA; NAD; NADH; PA(a-25:0/12:0); Phosphate; TG(a-25:0/12:0/a-15:0); Water

## Description
A triglyceride (TG, triacylglycerol, TAG, or triacylglyceride) is an ester derived from glycerol and three fatty acids. Triglycerides are the main constituents of body fat in humans and other animals, as well as vegetable fat. They are also present in the blood to enable the bidirectional transference of adipose fat and blood glucose from the liver, and are a major component of human skin oils (Wikipedia). De novo biosynthesis of triglycerides is also known as the phosphatidic acid pathway, and it is mainly associated with the liver and adipose tissue. All membrane-localized enzymes are coloured dark green in the image. First, dihydroxyacetone phosphate (or glycerone phosphate) from glycolysis is used by the cytosolic enzyme glycerol-3-phosphate dehydrogenase [NAD(+)] to synthesize sn-glycerol 3-phosphate. Second, the mitochondrial outer membrane enzyme glycerol-3-phosphate acyltransferase esterifies an acyl-group to the sn-1 position of sn-glycerol 3-phosphate to form 1-acyl-sn-glycerol 3-phosphate (lysophosphatidic acid or LPA). The next three steps are localized to the endoplasmic reticulum membrane. The enzyme 1-acyl-sn-glycerol-3-phosphate acyltransferase converts LPA into phosphatidic acid (1,2-diacyl-sn-glycerol 3-phosphate) by esterifying an acyl-group to the sn-2 position of the glycerol backbone. Next, magnesium-dependent phosphatidate phosphatase catalyzes the conversion of phosphatidic acid into diacylglycerol. Last, the enzyme diacylglycerol O-acyltransferase synthesizes triacylglycerol from diacylglycerol and a fatty acyl-CoA.

Pathway: De Novo Triacylglycerol Biosynthesis TG(a-25:0/12:0/a-15:0) (SMP0110675, PW111718)